Cardiolipin Biosynthesis CL(18:4(6Z,9Z,12Z,15Z)/20:5(5Z,8Z,11Z,14Z,17Z)/16:0/16:1(9Z)) (SMP0220260)

Organism: Homo sapiens
Category: Metabolic

Reactions among these elements:
1. Dihydroxyacetone phosphate + NADH => Glycerol 3-phosphate + NAD; catalysed by Glycerol-3-phosphate dehydrogenase [NAD(+)], cytoplasmic (GPD1)
2. Stearidonoyl-CoA + Glycerol 3-phosphate => Coenzyme A + LysoPA(18:4(6Z,9Z,12Z,15Z)/0:0); catalysed by Glycerol-3-phosphate acyltransferase (GPAM)
3. LysoPA(18:4(6Z,9Z,12Z,15Z)/0:0) + Eicosapentaenoyl-CoA => Coenzyme A + PA(18:4(6Z,9Z,12Z,15Z)/20:5(5Z,8Z,11Z,14Z,17Z)); catalysed by 1-Acyl-sn-glycerol-3-phosphate acyltransferase epsilon

Proteins:
Glycerol-3-phosphate dehydrogenase [NAD(+)], cytoplasmic (GPD1, P21695); 1-Acyl-sn-glycerol-3-phosphate acyltransferase epsilon (AGPAT5, Q9NUQ2); Phosphatidate cytidylyltransferase 2 (CDS2, O95674); CDP-diacylglycerol--glycerol-3-phosphate 3-phosphatidyltransferase, mitochondrial (PGS1, Q32NB8); Phosphatidylglycerophosphatase and protein-tyrosine phosphatase 1 (PTPMT1, Q8WUK0); Cardiolipin synthase (CRLS1, Q9UJA2); Glycerol-3-phosphate acyltransferase

Genes in the diagram:
GPAM

Metabolites:
CDP-DG(16:0/16:1(9Z)); Coenzyme A; Cytidine monophosphate; Cytidine triphosphate; Dihydroxyacetone phosphate; Eicosapentaenoyl-CoA; Glycerol 3-phosphate; Hydrogen Ion; LysoPA(18:4(6Z,9Z,12Z,15Z)/0:0); NAD; NADH; PA(18:4(6Z,9Z,12Z,15Z)/20:5(5Z,8Z,11Z,14Z,17Z)); PG(16:0/16:0); Phosphate; Pyrophosphate; Stearidonoyl-CoA; Water

Summary:
Cardiolipin (CL) is an important component of the inner mitochondrial membrane where it constitutes about 20% of the total lipid composition. It is essential for the optimal function of numerous enzymes that are involved in mitochondrial energy metabolism (Wikipedia). Cardiolipin biosynthesis occurs mainly in the mitochondria, but there also exists an alternative synthesis route for CDP-diacylglycerol that takes place in the endoplasmic reticulum. This second route may supplement this pathway. All membrane-localized enzymes are coloured dark green in the image. First, dihydroxyacetone phosphate (or glycerone phosphate) from glycolysis is used by the cytosolic enzyme glycerol-3-phosphate dehydrogenase [NAD(+)] to synthesize sn-glycerol 3-phosphate. Second, the mitochondrial outer membrane enzyme glycerol-3-phosphate acyltransferase esterifies an acyl-group to the sn-1 position of sn-glycerol 3-phosphate to form 1-acyl-sn-glycerol 3-phosphate (lysophosphatidic acid or LPA). Third, the enzyme 1-acyl-sn-glycerol-3-phosphate acyltransferase converts LPA into phosphatidic acid (PA or 1,2-diacyl-sn-glycerol 3-phosphate) by esterifying an acyl-group to the sn-2 position of the glycerol backbone. PA is then transferred to the inner mitochondrial membrane to continue cardiolipin synthesis. Fourth, magnesium-dependent phosphatidate cytidylyltransferase catalyzes the conversion of PA into CDP-diacylglycerol. Fifth, CDP-diacylglycerol--glycerol-3-phosphate 3-phosphatidyltransferase synthesizes phosphatidylglycerophosphate (PGP). Sixth, phosphatidylglycerophosphatase and protein-tyrosine phosphatase dephosphorylates PGP to form phosphatidylglycerol (PG). Last, cardiolipin synthase catalyzes the synthesis of cardiolipin by transferring a phosphatidyl group from a second CDP-diacylglycerol to PG. It requires a divalent metal cation cofactor.

References:
PMID 16678169, PMID 21173190, PMID 22409430, PMID 18238778, PMID 16460752, PMID 24549054, PMID 7772607, PMID 14702039, PMID 17974005